Path2Models BMID000000140896: Folate biosynthesis
Organism: Streptococcus pneumoniae serotype A19 (strain TCH8431)
22 reactions and 14 genes.
The model assigns no subsystems; reactions are grouped by the KEGG pathway of their KEGG reaction, so a group may be only a fragment of its pathway. Arrows are two-way because the pipeline did not curate directions.

1. dihydrofolate:NAD+ oxidoreductase, EC 1.5.1.3
   H(+) + NADH(2-) + folate <-> dihydrofolate(2-) + NAD(+)  (intracellular)
   Genes: HMPREF0837_11807

2. 5,6,7,8-tetrahydrofolate:NAD+ oxidoreductase, EC 1.5.1.3
   H(+) + NADH(2-) + dihydrofolate(2-) <-> (6S)-5,6,7,8-tetrahydrofolate + NAD(+)  (intracellular)
   Genes: HMPREF0837_11807

3. 5,6,7,8-tetrahydrofolate:NAD+ oxidoreductase, EC 1.5.1.3
   2 H(+) + 2 NADH(2-) + folate <-> (6S)-5,6,7,8-tetrahydrofolate + 2 NAD(+)  (intracellular)
   Genes: HMPREF0837_11807

4. 5,6,7,8-tetrahydrofolate:NADP+ oxidoreductase, EC 1.5.1.3
   H(+) + dihydrofolate(2-) + NADPH <-> NADP(+) + (6S)-5,6,7,8-tetrahydrofolate  (intracellular)
   Genes: HMPREF0837_11807 or MetaCyc_GH2H_1846_MONOMER

5. dihydrofolate:NADP+ oxidoreductase, EC 1.5.1.3
   H(+) + NADPH + folate <-> dihydrofolate(2-) + NADP(+)  (intracellular)
   Genes: HMPREF0837_11807

6. 7,8-dihydropteroate:L-glutamate ligase (ADP-forming), EC 6.3.2.12, 6.3.2.17
   H(+) + dihydrofolate(2-) + ADP + phosphate <-> ATP + L-glutamate + 7,8-dihydropteroate  (intracellular)
   Genes: HMPREF0837_10510 or HMPREF0837_10606

7. 2-amino-4-hydroxy-6-hydroxymethyl-7,8-dihydropteridine-diphosphate:4-aminobenzoate 2-amino-4-hydroxydihydropteridine-6-methenyltransferase, EC 2.5.1.15
   2-Amino-4-hydroxy-6-hydroxymethyl-7,8-dihydropteridine diphosphate + 4-aminobenzoate <-> diphosphate(3-) + 7,8-dihydropteroate  (intracellular)
   Genes: HMPREF0837_10605 or MetaCyc_GH2H_635_MONOMER

8. 2-amino-4-hydroxy-6-hydroxymethyl-7,8-dihydropteridine:4-aminobenzoate 2-amino-4-hydroxydihydropteridine-6-methenyltransferase, EC 2.5.1.15
   H2O + 7,8-dihydropteroate <-> 4-aminobenzoate + 2-amino-6-(hydroxymethyl)-7,8-dihydropteridin-4-ol  (intracellular)
   Genes: HMPREF0837_10605

9. ATP:2-amino-4-hydroxy-6-hydroxymethyl-7,8-dihydropteridine 6'-pyrophosphotransferase, EC 2.7.6.3
   H(+) + 2-Amino-4-hydroxy-6-hydroxymethyl-7,8-dihydropteridine diphosphate + AMP <-> ATP + 2-amino-6-(hydroxymethyl)-7,8-dihydropteridin-4-ol  (intracellular)
   Genes: HMPREF0837_10608 or MetaCyc_GH2H_638_MONOMER

10. 2-amino-4-hydroxy-6-(D-erythro-1,2,3-trihydroxypropyl)-7,8-dihydropteridine glycolaldehyde-lyase, EC 4.1.2.25
   7,8-dihydroneopterin <-> glycolaldehyde + 2-amino-6-(hydroxymethyl)-7,8-dihydropteridin-4-ol  (intracellular)
   Genes: HMPREF0837_10608 or MetaCyc_GH2H_638_MONOMER

11. 4-amino-4-deoxychorismate pyruvate-lyase, EC 4.1.3.38
   H(+) + pyruvate + 4-aminobenzoate <-> 4-amino-4-deoxychorismate(1-)  (intracellular)
   Genes: HMPREF0837_10957 or MetaCyc_GH2H_1791_MONOMER

12. chorismate:L-glutamine aminotransferase, EC 2.6.1.85
   chorismate(2-) + L-glutamine zwitterion <-> 4-amino-4-deoxychorismate(1-) + L-glutamate  (intracellular)
   Genes: HMPREF0837_10957 or MetaCyc_GH2H_2086_MONOMER

13. Tetrahydrofolyl-[Glu](n):L-glutamate gamma-ligase (ADP-forming), EC 6.3.2.17
   Tetrahydrofolyl-[Glu](n) + ATP + L-glutamate <-> Tetrahydrofolyl-[Glu](n) + ADP + phosphate  (intracellular)
   Genes: HMPREF0837_10510 or HMPREF0837_10606

14. Tetrahydrofolate:L-glutamate gamma-ligase (ADP-forming), EC 6.3.2.17
   ATP + (6S)-5,6,7,8-tetrahydrofolate + L-glutamate <-> a tetrahydrofolate-glutamate + ADP + phosphate  (intracellular)
   Genes: HMPREF0837_10510 or HMPREF0837_10606

15. R04638, EC 3.6.1.-, 3.6.1.n4
   H2O + 7,8-dihydroneopterin 3'-triphosphate(4-) <-> H(+) + diphosphate(3-) + 7,8-dihydroneopterin 3'-phosphate(2-)  (intracellular)

16. R04621, EC 3.6.1.-
   phosphate + 7,8-dihydroneopterin <-> 7,8-dihydroneopterin 3'-phosphate(2-) + H2O  (intracellular)

17. 5,6,7,8-tetrahydrofolate:NADP+ oxidoreductase, EC 1.5.1.3
   2 H(+) + 2 NADPH + folate <-> 2 NADP(+) + (6S)-5,6,7,8-tetrahydrofolate  (intracellular)
   Genes: HMPREF0837_11807

18. 7-aminomethyl-7-carbaguanine:NADP+ oxidoreductase, EC 1.7.1.13
   3 H(+) + 7-cyano-7-deazaguanine + 2 NADPH <-> 7-ammoniomethyl-7-deazaguanine + 2 NADP(+)  (intracellular)
   Genes: HMPREF0837_12002 or MetaCyc_GH2H_2042_MONOMER

19. 2-Amino-4-hydroxy-6-(erythro-1,2,3-trihydroxypropyl) dihydropteridine triphosphate hydrolase, EC 3.5.4.16
   H(+) + H2O + 7,8-dihydroneopterin 3'-triphosphate(4-) <-> 2,5-Diamino-6-(5'-triphosphoryl-3',4'-trihydroxy-2'-oxopentyl)- amino-4-oxopyrimidine  (intracellular)
   Genes: HMPREF0837_10607

20. 2,5-Diaminopyrimidine nucleoside triphosphate mutase, EC 3.5.4.16
   H(+) + triaminopyrimidine triphosphate <-> 2,5-Diamino-6-(5'-triphosphoryl-3',4'-trihydroxy-2'-oxopentyl)- amino-4-oxopyrimidine  (intracellular)
   Genes: HMPREF0837_10607

21. GTP 8,9-hydrolase, EC 3.5.4.16
   H(+) + H2O + GTP <-> Formamidopyrimidine nucleoside triphosphate  (intracellular)
   Genes: HMPREF0837_10607

22. formamidopyrimidine nucleoside triphosphate amidohydrolase, EC 3.5.4.16
   H2O + Formamidopyrimidine nucleoside triphosphate <-> 2 H(+) + formate + triaminopyrimidine triphosphate  (intracellular)
   Genes: HMPREF0837_10607